# Microbial metabolism in diverse environments - Thermaerobacter composti (part 2 of 2)
KEGG pathway tcp01120
Organism: Thermaerobacter composti (Prokaryotes > Bacteria > Clostridia > Thermaerobacter)
Projected from a reference pathway through KEGG orthologs, so not all of it need apply to this organism.
Only part of this genome's gene assignments is listed here.

## Further reactions
* Nitrite <=> Nitric oxide. Nitric oxide + H2O + Oxidized azurin <=> Nitrite + Reduced azurin + H+ (R00785, EC 1.7.2.1). Catalysed by nitrite reductase (NO-forming): nirK.
* Nitrite <=> Ammonia. Ammonia + 2 H2O + 6 Oxidized ferredoxin <=> Nitrite + 6 Reduced ferredoxin + 6 H+ (R00790, EC 1.7.7.1). Catalysed by ferredoxin-nitrite reductase: Q5761_08245.
* Thiosulfate <=> Tetrathionate. 2 Thiosulfate + Decylubiquinone <=> Tetrathionate + Decylubiquinol (R07177, EC 1.8.5.2). Catalysed by thiosulfate dehydrogenase (quinone) large subunit: Q5761_03710, Q5761_07715.
* Acetaldehyde <=> Acetate. Acetaldehyde + NAD+ + H2O <=> Acetate + NADH + H+ (R00710, EC 1.2.1.3). Catalysed by aldehyde dehydrogenase (NAD+): Q5761_07790.
* Glycolate <=> Glyoxylate. Glycolate + Oxygen <=> Glyoxylate + Hydrogen peroxide (R00475, EC 1.1.3.15). Catalysed by glycolate dehydrogenase FAD-linked subunit: Q5761_07140; glycolate dehydrogenase FAD-binding subunit: Q5761_07135; glycolate dehydrogenase iron-sulfur subunit: Q5761_07130.
* Glycolate <=> Glyoxylate. Glycolate + Acceptor <=> Glyoxylate + Reduced acceptor (R00476, EC 1.1.99.14). Catalysed by glycolate dehydrogenase FAD-linked subunit: Q5761_07140; glycolate dehydrogenase FAD-binding subunit: Q5761_07135; glycolate dehydrogenase iron-sulfur subunit: Q5761_07130.
* Glycolate <=> Glyoxylate. Glycolate + NAD+ <=> Glyoxylate + NADH + H+ (R00717, EC 1.1.1.26). Catalysed by glyoxylate reductase: Q5761_00985.
* (S)-Malate <=> Glyoxylate. (S)-Malate + CoA <=> Acetyl-CoA + H2O + Glyoxylate (R00472, EC 2.3.3.9). Catalysed by malate synthase: aceB (Q5761_07115).
* Pyruvate <=> Phosphoenolpyruvate. ATP + Pyruvate <=> ADP + Phosphoenolpyruvate (R00200, EC 2.7.1.40). Catalysed by pyruvate kinase: pyk (Q5761_01715).
* Pyruvate <=> Acetyl-CoA. Pyruvate + CoA + NAD+ <=> Acetyl-CoA + CO2 + NADH + H+ (R00209, EC 1.2.1.104). Catalysed by pyruvate dehydrogenase E1 component subunit alpha: pdhA (Q5761_08465); pyruvate dehydrogenase E1 component subunit beta: Q5761_08460; dihydrolipoyl dehydrogenase: lpdA (Q5761_08450), Q5761_09280; pyruvate dehydrogenase E2 component (dihydrolipoyllysine-residue acetyltransferase): Q5761_08455, Q5761_09290.
* (S)-3-Hydroxybutanoyl-CoA <=> Acetoacetyl-CoA. (S)-3-Hydroxybutanoyl-CoA + NADP+ <=> Acetoacetyl-CoA + NADPH + H+ (R01976, EC 1.1.1.157). Catalysed by 3-hydroxybutyryl-CoA dehydrogenase: Q5761_11050.
* L-Glutamate <=> L-Glutamine. 2 L-Glutamate + 2 Oxidized ferredoxin <=> L-Glutamine + 2-Oxoglutarate + 2 Reduced ferredoxin + 2 H+ (R00021, EC 1.4.7.1). Catalysed by glutamate synthase (ferredoxin): Q5761_03035.
* L-Glutamate <=> 2-Oxoglutarate. L-Glutamate + NAD+ + H2O <=> 2-Oxoglutarate + Ammonia + NADH + H+ (R00243, EC 1.4.1.2). Catalysed by glutamate dehydrogenase: Q5761_04205, Q5761_06665.
* 2-Oxoglutarate <=> Succinyl-CoA. 2-Oxoglutarate + CoA + NAD+ <=> Succinyl-CoA + CO2 + NADH + H+ (R08549, EC 1.2.1.105). Catalysed by dihydrolipoyl dehydrogenase: lpdA, Q5761_09280.
* 4-Aminobutanoate <=> Succinate semialdehyde. 4-Aminobutanoate + 2-Oxoglutarate <=> Succinate semialdehyde + L-Glutamate (R01648, EC 2.6.1.19). Catalysed by 4-aminobutyrate aminotransferase / (S)-3-amino-2-methylpropionate transaminase / 5-aminovalerate transaminase: gabT.
* L-Glutamate <=> L-Glutamyl-tRNA(Glu). tRNA(Glu) + L-Glutamate + ATP <=> L-Glutamyl-tRNA(Glu) + Diphosphate + AMP (R05578, EC 6.1.1.17). Catalysed by glutamyl-tRNA synthetase: gltX (Q5761_00125).
* L-Glutamyl-tRNA(Glu) <=> (S)-4-Amino-5-oxopentanoate. L-Glutamyl-tRNA(Glu) + NADPH + H+ <=> (S)-4-Amino-5-oxopentanoate + tRNA(Glu) + NADP+ (R04109, EC 1.2.1.70). Catalysed by glutamyl-tRNA reductase: hemA (Q5761_06465).
* (S)-4-Amino-5-oxopentanoate <=> 5-Aminolevulinate. 5-Aminolevulinate <=> (S)-4-Amino-5-oxopentanoate (R02272, EC 5.4.3.8). Catalysed by glutamate-1-semialdehyde 2,1-aminomutase: hemL (Q5761_11660).
* 5-Aminolevulinate <=> Porphobilinogen. 2 5-Aminolevulinate <=> Porphobilinogen + 2 H2O (R00036, EC 4.2.1.24). Catalysed by porphobilinogen synthase: hemB (Q5761_06445).
* Porphobilinogen <=> Hydroxymethylbilane. 4 Porphobilinogen + H2O <=> Hydroxymethylbilane + 4 Ammonia (R00084, EC 2.5.1.61). Catalysed by hydroxymethylbilane synthase: hemC (Q5761_06455).
* Hydroxymethylbilane <=> Uroporphyrinogen III. Hydroxymethylbilane <=> Uroporphyrinogen III + H2O (R03165, EC 4.2.1.75). Catalysed by uroporphyrinogen III methyltransferase / synthase: Q5761_06450.
* Uroporphyrinogen III <=> Precorrin 2. 2 S-Adenosyl-L-methionine + Uroporphyrinogen III <=> 2 S-Adenosyl-L-homocysteine + Precorrin 2 (R03194, EC 2.1.1.107). Catalysed by uroporphyrinogen III methyltransferase / synthase: Q5761_06450.
* Isocitrate <=> Glyoxylate. Isocitrate <=> Succinate + Glyoxylate (R00479, EC 4.1.3.1). Catalysed by isocitrate/methylisocitrate lyase: aceA.
* 3-Phospho-D-glycerate <=> 3-Phosphonooxypyruvate. 3-Phospho-D-glycerate + NAD+ <=> 3-Phosphonooxypyruvate + NADH + H+ (R01513, EC 1.1.1.95). Catalysed by D-3-phosphoglycerate dehydrogenase / 2-oxoglutarate reductase: serA (Q5761_02405), Q5761_05135, Q5761_09245.
* Glycerone phosphate <=> Methylglyoxal. Glycerone phosphate <=> Methylglyoxal + Orthophosphate (R01016, EC 4.2.3.3). Catalysed by methylglyoxal synthase: Q5761_06955.
* D-Ribose 5-phosphate <=> 5-Phospho-alpha-D-ribose 1-diphosphate. ATP + D-Ribose 5-phosphate <=> AMP + 5-Phospho-alpha-D-ribose 1-diphosphate (R01049, EC 2.7.6.1). Catalysed by ribose-phosphate pyrophosphokinase: Q5761_00250.
* D-Lysine <=> 6-Amino-2-oxohexanoate. D-Lysine + 2-Oxo acid <=> 6-Amino-2-oxohexanoate + D-Amino acid (R02851, EC 2.6.1.21). Catalysed by D-alanine transaminase: dat (Q5761_01370).
* L-Serine <=> O-Acetyl-L-serine. L-Serine + Acetyl-CoA <=> O-Acetyl-L-serine + CoA (R00586, EC 2.3.1.30). Catalysed by serine O-acetyltransferase: cysE (Q5761_12065).
* Hydrogen sulfide + O-Acetyl-L-serine <=> Acetate + L-Cysteine. O-Acetyl-L-serine + Hydrogen sulfide <=> L-Cysteine + Acetate (R00897, EC 2.5.1.47). Catalysed by cysteine synthase: cysK (Q5761_04145).
* L-Serine <=> 5,10-Methylenetetrahydromethanopterin. L-Serine + 5,6,7,8-Tetrahydromethanopterin <=> 5,10-Methylenetetrahydromethanopterin + Glycine + H2O (R09099, EC 2.1.2.1). Catalysed by glycine hydroxymethyltransferase: glyA.
* 2-Phospho-D-glycerate <=> 3-Phospho-D-glycerate (R01518, EC 5.4.2.12). Catalysed by 2,3-bisphosphoglycerate-independent phosphoglycerate mutase: gpmI (Q5761_11635).
* alpha-D-Glucose 6-phosphate <=> beta-D-Fructose 6-phosphate (R02740, EC 5.3.1.9). Catalysed by glucose/mannose-6-phosphate isomerase: Q5761_02045, Q5761_07650.
* 2,3-Dihydroxytoluene <=> 2-Hydroxy-6-keto-2,4-heptadienoate. 2,3-Dihydroxytoluene + Oxygen <=> 2-Hydroxy-6-keto-2,4-heptadienoate (R04089, EC 1.13.11.2). Catalysed by catechol 2,3-dioxygenase: Q5761_01775.
* L-Aspartate 4-semialdehyde <=> (2S,4S)-4-Hydroxy-2,3,4,5-tetrahydrodipicolinate. L-Aspartate 4-semialdehyde + Pyruvate <=> (2S,4S)-4-Hydroxy-2,3,4,5-tetrahydrodipicolinate + H2O (R10147, EC 4.3.3.7). Catalysed by 4-hydroxy-tetrahydrodipicolinate synthase: dapA (Q5761_05095), Q5761_05755, hpaI (Q5761_09445).
* 3-Hydroxypimeloyl-CoA <=> 3-Oxopimeloyl-CoA. 3-Hydroxypimeloyl-CoA + NAD+ <=> 3-Oxopimeloyl-CoA + NADH + H+ (R05305, EC 1.1.1.35). Catalysed by 3-hydroxyacyl-CoA dehydrogenase: Q5761_04415.
* 3-Oxopimeloyl-CoA <=> Glutaryl-CoA. 3-Oxopimeloyl-CoA + CoA <=> Glutaryl-CoA + Acetyl-CoA (R05586, EC 2.3.1.16). Catalysed by acetyl-CoA acyltransferase: Q5761_01825, Q5761_04420.
* Xanthine <=> Urate. Xanthine + NAD+ + H2O <=> Urate + NADH + H+ (R02103, EC 1.17.1.4). Catalysed by xanthine dehydrogenase YagS FAD-binding subunit: Q5761_07155.
* Ammonia <=> L-Glutamine. ATP + L-Glutamate + Ammonia <=> ADP + Orthophosphate + L-Glutamine (R00253, EC 6.3.1.2). Catalysed by glutamine synthetase: Q5761_02095, glnA (Q5761_03000).
* Acrylic acid <=> Acrylamide. Acrylic acid + Ammonia <=> Acrylamide + H2O (R05551, EC 3.5.1.4). Catalysed by amidase: Q5761_09465.
* 3'-Phosphoadenylyl sulfate <=> Adenylyl sulfate. 3'-Phosphoadenylyl sulfate + H2O <=> Adenylyl sulfate + Orthophosphate (R00508, EC 3.1.3.7). Catalysed by 3'(2'), 5'-bisphosphate nucleotidase: cysQ (Q5761_03360); bifunctional oligoribonuclease and PAP phosphatase NrnA: Q5761_05025.
* Sulfite <=> Sulfate. Sulfite + H2O + 2 Ferricytochrome c <=> Sulfate + 2 Ferrocytochrome c + 2 H+ (R00528, EC 1.8.2.1). Catalysed by sulfite dehydrogenase (cytochrome) subunit B: Q5761_01125.
* O-Succinyl-L-homoserine + Hydrogen sulfide <=> L-Homocysteine + Succinate (R01288, EC 2.5.1.48). Catalysed by cystathionine gamma-synthase: Q5761_08215.
* Hydrogen sulfide <=> Polysulfide. n Hydrogen sulfide + n Quinone <=> Polysulfide + n Hydroquinone (R10152, EC 1.8.5.4). Catalysed by sulfide:quinone oxidoreductase: Q5761_10405.
* Hydrogen sulfide <=> Sulfur. Hydrogen sulfide + NAD+ <=> Sulfur + NADH + H+ (R10419, EC 1.8.1.18). Catalysed by CoA-dependent NAD(P)H sulfur oxidoreductase: Q5761_01075.
* Hydrogen sulfide <=> Sulfur. Hydrogen sulfide + NADP+ <=> Sulfur + NADPH + H+ (R10438, EC 1.8.1.18). Catalysed by CoA-dependent NAD(P)H sulfur oxidoreductase: Q5761_01075.
* Methanethiol <=> Hydrogen sulfide. Methanethiol + Oxygen + H2O <=> Hydrogen sulfide + Formaldehyde + Hydrogen peroxide (R01851, EC 1.8.3.4). Catalysed by methanethiol oxidase: Q5761_08875.
* Thiosulfate <=> Sulfite. Thiosulfate + Cyanide ion <=> Sulfite + Thiocyanate (R01931, EC 2.8.1.1). Catalysed by thiosulfate/3-mercaptopyruvate sulfurtransferase: Q5761_10340.
* D-Glucose 1-phosphate <=> UDP-glucose. UTP + D-Glucose 1-phosphate <=> Diphosphate + UDP-glucose (R00289, EC 2.7.7.9). Catalysed by UTP--glucose-1-phosphate uridylyltransferase: galU (Q5761_03275).
* UDP-glucose <=> UDP-glucuronate. UDP-glucose + H2O + 2 NAD+ <=> UDP-glucuronate + 2 NADH + 2 H+ (R00286, EC 1.1.1.22). Catalysed by UDPglucose 6-dehydrogenase: Q5761_03465.
* O-Phospho-L-serine <=> L-Serine. O-Phospho-L-serine + H2O <=> L-Serine + Orthophosphate (R00582, EC 3.1.3.3). Catalysed by phosphoserine phosphatase: Q5761_05380.
* Ethanol <=> Acetaldehyde. Ethanol + NAD+ <=> Acetaldehyde + NADH + H+ (R00754, EC 1.1.1.1). Catalysed by alcohol dehydrogenase: Q5761_09255; alcohol dehydrogenase, propanol-preferring: Q5761_11025.
* D-Fructose 1-phosphate <=> Glycerone phosphate. D-Fructose 1-phosphate <=> Glycerone phosphate + D-Glyceraldehyde (R02568, EC 4.1.2.13). Catalysed by fructose 1,6-bisphosphate aldolase/phosphatase: fbp; fructose-bisphosphate aldolase, class II: Q5761_02145.
* beta-D-Glucose <=> beta-D-Glucose 6-phosphate. ATP + beta-D-Glucose <=> ADP + beta-D-Glucose 6-phosphate (R01600, EC 2.7.1.2). Catalysed by glucokinase: Q5761_02355, Q5761_07645.
* alpha-D-Glucose <=> alpha-D-Glucose 6-phosphate. ATP + alpha-D-Glucose <=> ADP + alpha-D-Glucose 6-phosphate (R01786, EC 2.7.1.2). Catalysed by glucokinase: Q5761_02355, Q5761_07645.
* Butanoyl-CoA <=> Crotonoyl-CoA. Butanoyl-CoA + FAD <=> FADH2 + Crotonoyl-CoA (R01175, EC 1.3.8.1). Catalysed by butyryl-CoA dehydrogenase: Q5761_06425.
* Benzoyl phosphate <=> Benzoate. Benzoyl phosphate + H2O <=> Benzoate + Orthophosphate (R01421, EC 3.6.1.7). Catalysed by acylphosphatase: Q5761_03960.
* L-Homoserine <=> O-Phospho-L-homoserine. ATP + L-Homoserine <=> ADP + O-Phospho-L-homoserine (R01771, EC 2.7.1.39). Catalysed by homoserine kinase: thrB (Q5761_08975).
* O-Phospho-L-homoserine <=> L-Threonine. O-Phospho-L-homoserine + H2O <=> L-Threonine + Orthophosphate (R01466, EC 4.2.3.1). Catalysed by threonine synthase: thrC (Q5761_08980).
* L-Threonine <=> Glycine. L-Threonine <=> Glycine + Acetaldehyde (R00751, EC 4.1.2.48). Catalysed by threonine aldolase: Q5761_06330.
* L-Homoserine <=> L-Aspartate 4-semialdehyde. L-Homoserine + NAD+ <=> L-Aspartate 4-semialdehyde + NADH + H+ (R01773, EC 1.1.1.3). Catalysed by homoserine dehydrogenase: Q5761_06595.
* L-Homoserine <=> L-Aspartate 4-semialdehyde. L-Homoserine + NADP+ <=> L-Aspartate 4-semialdehyde + NADPH + H+ (R01775, EC 1.1.1.3). Catalysed by homoserine dehydrogenase: Q5761_06595.
* L-Homoserine <=> O-Succinyl-L-homoserine. Succinyl-CoA + L-Homoserine <=> CoA + O-Succinyl-L-homoserine (R01777, EC 2.3.1.46). Catalysed by homoserine O-acetyltransferase/O-succinyltransferase: Q5761_06600.
* 4-Hydroxyphenylacetate <=> 3,4-Dihydroxyphenylacetate. 4-Hydroxyphenylacetate + Oxygen + NADH + H+ <=> 3,4-Dihydroxyphenylacetate + NAD+ + H2O (R02698, EC 1.14.14.9). Catalysed by 4-hydroxyphenylacetate 3-monooxygenase: hpaB (Q5761_09430).
* N-Succinyl-LL-2,6-diaminoheptanedioate <=> LL-2,6-Diaminoheptanedioate. N-Succinyl-LL-2,6-diaminoheptanedioate + H2O <=> Succinate + LL-2,6-Diaminoheptanedioate (R02734, EC 3.5.1.18). Catalysed by succinyl-diaminopimelate desuccinylase: Q5761_06935, Q5761_07975.
* LL-2,6-Diaminoheptanedioate <=> meso-2,6-Diaminoheptanedioate (R02735, EC 5.1.1.7). Catalysed by diaminopimelate epimerase: dapF (Q5761_04475).
* meso-2,6-Diaminoheptanedioate <=> L-Lysine. meso-2,6-Diaminoheptanedioate <=> L-Lysine + CO2 (R00451, EC 4.1.1.20). Catalysed by diaminopimelate decarboxylase: lysA (Q5761_08660).
* 3-Hydroxy-3-(4-methylpent-3-en-1-yl)glutaryl-CoA <=> 7-Methyl-3-oxo-6-octenoyl-CoA. 3-Hydroxy-3-(4-methylpent-3-en-1-yl)glutaryl-CoA <=> 7-Methyl-3-oxo-6-octenoyl-CoA + Acetate (R08090, EC 4.1.3.4). Catalysed by hydroxymethylglutaryl-CoA lyase: Q5761_05160.
* 7-Methyl-3-oxo-6-octenoyl-CoA <=> 5-Methylhex-4-enoyl-CoA + Acetyl-CoA. 7-Methyl-3-oxo-6-octenoyl-CoA + CoA <=> 5-Methylhex-4-enoyl-CoA + Acetyl-CoA (R08091, EC 2.3.1.16). Catalysed by acetyl-CoA acyltransferase: Q5761_01825, Q5761_04420.
* (2E)-5-Methylhexa-2,4-dienoyl-CoA <=> 3-Hydroxy-5-methylhex-4-enoyl-CoA. (2E)-5-Methylhexa-2,4-dienoyl-CoA + H2O <=> 3-Hydroxy-5-methylhex-4-enoyl-CoA (R08093, EC 4.2.1.17). Catalysed by enoyl-CoA hydratase: Q5761_07170.
* 5-Methyl-3-oxo-4-hexenoyl-CoA <=> 3-Methylcrotonyl-CoA. 5-Methyl-3-oxo-4-hexenoyl-CoA + CoA <=> 3-Methylcrotonyl-CoA + Acetyl-CoA (R08095, EC 2.3.1.16). Catalysed by acetyl-CoA acyltransferase: Q5761_01825, Q5761_04420.
* 2,3,4,5-Tetrahydrodipicolinate <=> (2S,4S)-4-Hydroxy-2,3,4,5-tetrahydrodipicolinate. 2,3,4,5-Tetrahydrodipicolinate + NAD+ + H2O <=> (2S,4S)-4-Hydroxy-2,3,4,5-tetrahydrodipicolinate + NADH + H+ (R04198, EC 1.17.1.8). Catalysed by 4-hydroxy-tetrahydrodipicolinate reductase: dapB (Q5761_05070).
* 2,3,4,5-Tetrahydrodipicolinate <=> (2S,4S)-4-Hydroxy-2,3,4,5-tetrahydrodipicolinate. 2,3,4,5-Tetrahydrodipicolinate + NADP+ + H2O <=> (2S,4S)-4-Hydroxy-2,3,4,5-tetrahydrodipicolinate + NADPH + H+ (R04199, EC 1.17.1.8). Catalysed by 4-hydroxy-tetrahydrodipicolinate reductase: dapB.
* N-Succinyl-LL-2,6-diaminoheptanedioate <=> N-Succinyl-2-L-amino-6-oxoheptanedioate. N-Succinyl-LL-2,6-diaminoheptanedioate + 2-Oxoglutarate <=> N-Succinyl-2-L-amino-6-oxoheptanedioate + L-Glutamate (R04475, EC 2.6.1.17). Catalysed by acetylornithine/N-succinyldiaminopimelate aminotransferase: Q5761_02505.
* 1,1-Dichloro-2,2-bis(4-chlorophenyl)ethylene <=> cis-3-[2,2-Dichloro-1-(4-chlorophenyl)vinyl]-6-chlorocyclohexa-3,5-diene-1,2-diol. 1,1-Dichloro-2,2-bis(4-chlorophenyl)ethylene + NADH + H+ + Oxygen <=> cis-3-[2,2-Dichloro-1-(4-chlorophenyl)vinyl]-6-chlorocyclohexa-3,5-diene-1,2-diol + NAD+ (R05475, EC 1.14.12.-). Catalysed by biphenyl 2,3-dioxygenase ferredoxin component: Q5761_10445.
* 3-Sulfocatechol <=> 2-Hydroxymuconate. 3-Sulfocatechol + Oxygen + H2O <=> 2-Hydroxymuconate + Sulfite (R07795, EC 1.13.11.2). Catalysed by catechol 2,3-dioxygenase: Q5761_01775.
* Chloroacetaldehyde <=> Chloroacetic acid. Chloroacetaldehyde + NAD+ + H2O <=> Chloroacetic acid + NADH + H+ (R05286, EC 1.2.1.3). Catalysed by aldehyde dehydrogenase (NAD+): Q5761_07790.
* trans-3-Chloro-2-propene-1-ol <=> trans-3-Chloroallyl aldehyde. trans-3-Chloro-2-propene-1-ol + NAD+ <=> trans-3-Chloroallyl aldehyde + NADH + H+ (R05233, EC 1.1.1.1). Catalysed by alcohol dehydrogenase: Q5761_09255; alcohol dehydrogenase, propanol-preferring: Q5761_11025.
* trans-3-Chloroallyl aldehyde <=> trans-3-Chloroacrylic acid. trans-3-Chloroallyl aldehyde + H2O <=> trans-3-Chloroacrylic acid + 2 H+ (R05237, EC 1.2.1.3). Catalysed by aldehyde dehydrogenase (NAD+): Q5761_07790.
* cis-3-Chloro-2-propene-1-ol <=> cis-3-Chloroallyl aldehyde. cis-3-Chloro-2-propene-1-ol + NAD+ <=> cis-3-Chloroallyl aldehyde + NADH + H+ (R05234, EC 1.1.1.1). Catalysed by alcohol dehydrogenase: Q5761_09255; alcohol dehydrogenase, propanol-preferring: Q5761_11025.
* cis-3-Chloroallyl aldehyde <=> cis-3-Chloroacrylic acid. cis-3-Chloroallyl aldehyde + H2O <=> cis-3-Chloroacrylic acid + 2 H+ (R05238, EC 1.2.1.3). Catalysed by aldehyde dehydrogenase (NAD+): Q5761_07790.
* 3-Vinylcatechol <=> 2-Hydroxy-6-oxoocta-2,4,7-trienoate. 3-Vinylcatechol + Oxygen <=> 2-Hydroxy-6-oxoocta-2,4,7-trienoate (R05404, EC 1.13.11.2). Catalysed by catechol 2,3-dioxygenase: Q5761_01775.
* Benzoylacetyl-CoA <=> Benzoyl-CoA. Benzoylacetyl-CoA + CoA <=> Benzoyl-CoA + Acetyl-CoA (R05506, EC 2.3.1.16). Catalysed by acetyl-CoA acyltransferase: Q5761_01825, Q5761_04420.
* 4-Chlorocatechol <=> 5-Chloro-2-hydroxymuconic semialdehyde. 4-Chlorocatechol + Oxygen <=> 5-Chloro-2-hydroxymuconic semialdehyde (R05406, EC 1.13.11.2). Catalysed by catechol 2,3-dioxygenase: Q5761_01775.
* 1-Hydroxymethylnaphthalene <=> 1-Naphthaldehyde. 1-Hydroxymethylnaphthalene + NAD+ <=> 1-Naphthaldehyde + NADH + H+ (R06917, EC 1.1.1.1). Catalysed by alcohol dehydrogenase: Q5761_09255; alcohol dehydrogenase, propanol-preferring: Q5761_11025.
* (2-Naphthyl)methanol <=> 2-Naphthaldehyde. (2-Naphthyl)methanol + NAD+ <=> 2-Naphthaldehyde + NADH + H+ (R06927, EC 1.1.1.1). Catalysed by alcohol dehydrogenase: Q5761_09255; alcohol dehydrogenase, propanol-preferring: Q5761_11025.
* 2-Phenylacetamide <=> Phenylacetic acid. 2-Phenylacetamide + H2O <=> Phenylacetic acid + Ammonia (R02540, EC 3.5.1.4). Catalysed by amidase: Q5761_09465.
* Benzamide <=> Benzoate. Benzamide + H2O <=> Benzoate + Ammonia (R05590, EC 3.5.1.4). Catalysed by amidase: Q5761_09465.
* 3,24-Dioxocholest-4-en-26-oyl-CoA <=> 3-Oxochol-4-en-24-oyl-CoA. 3,24-Dioxocholest-4-en-26-oyl-CoA + CoA <=> 3-Oxochol-4-en-24-oyl-CoA + Propanoyl-CoA (R13467, EC 2.3.1.16). Catalysed by acetyl-CoA acyltransferase: Q5761_01825, Q5761_04420.
* 3,22-Dioxochol-4-en-24-oyl-CoA <=> 3-Oxopregnene-20-carboxyl-CoA. 3,22-Dioxochol-4-en-24-oyl-CoA + CoA <=> 3-Oxopregnene-20-carboxyl-CoA + Acetyl-CoA (R13471, EC 2.3.1.16). Catalysed by acetyl-CoA acyltransferase: Q5761_01825, Q5761_04420.
* 3-[(3aS,4S,5R,7aS)-5-Hydroxy-7a-methyl-1-oxooctahydro-1H-inden-4-yl]-3-oxopropanoyl-CoA <=> (3aS,4S,5R,7aS)-5-Hydroxy-7a-methyl-1-oxooctahydro-1H-indene-4-carboxyl-CoA + Acetyl-CoA. 3-[(3aS,4S,5R,7aS)-5-Hydroxy-7a-methyl-1-oxooctahydro-1H-inden-4-yl]-3-oxopropanoyl-CoA + CoA <=> (3aS,4S,5R,7aS)-5-Hydroxy-7a-methyl-1-oxooctahydro-1H-indene-4-carboxyl-CoA + Acetyl-CoA (R13479, EC 2.3.1.16). Catalysed by acetyl-CoA acyltransferase: Q5761_01825, Q5761_04420.
* 9-Carboxy-6-methyl-3,7-dioxononanoyl-CoA <=> 7-Carboxy-4-methyl-5-oxoheptanoyl-CoA. 9-Carboxy-6-methyl-3,7-dioxononanoyl-CoA + CoA <=> 7-Carboxy-4-methyl-5-oxoheptanoyl-CoA + Acetyl-CoA (R13483, EC 2.3.1.16). Catalysed by acetyl-CoA acyltransferase: Q5761_01825, Q5761_04420.

## Modules complete in this genome
* CAM (Crassulacean acid metabolism), dark (M00168)
* Methylcitrate cycle (M00982)
* Sulfur reduction, sulfur => sulfide (M00986)
